Cell wall biosynthesis in Blautia hydrogenotrophica DSM 10507
Subsystem of AGORA 1.03 Blautia hydrogenotrophica DSM 10507, a genome-scale metabolic model of Blautia hydrogenotrophica DSM 10507. It holds 35 reactions and 21 genes.

1. CDP-glycerol polyglycerophosphate glycerophosphotransferase (CDPGLYCGPT)
   N-Acetyl-beta-D-mannosaminyl-1,4-N-acetyl-D- glucosaminyldiphosphoundecaprenol + 45 CDPglycerol <=> 45 CMP + 45 H+ + Prenol-45n teichoic acid  (cytosol)
   Genes: 476272.5.peg.1286 and 476272.5.peg.782 and 476272.5.peg.783

2. Teichoic acid unsubstituted export (TECAUE)
   Peptidoglycan polymer (n-1 subunits) + Prenol-45n teichoic acid <=> glycerol teichoic acid (n=45), linked, unsubstituted + Undecaprenyl phosphate  (cytosol)
   Genes: 476272.5.peg.2284 and 476272.5.peg.2285

3. phospho-N-acetylmuramoyl-pentapeptide-transferase (gamma-glutamate) (PAPPT2), EC 2.7.8.13
   UDP-N-acetylmuramoyl-L-alanyl-gamma-D-glutamyl-L-lysyl-D-alanyl-D-alanine + Undecaprenyl phosphate => Undecaprenyl-diphospho-N-acetylmuramoyl-L-alanyl-gamma-D-glutamyl-L-lysyl-D-alanyl-D-alanine + UMP  (cytosol)
   Genes: 476272.5.peg.2744

4. UDP-N-acetylglucosamine-N-acetylmuramyl-(pentapeptide)pyrophosphoryl-undecaprenol N-acetylglucosamine transferase (UAGPT2), EC 2.4.1.227
   Undecaprenyl-diphospho-N-acetylmuramoyl-L-alanyl-gamma-D-glutamyl-L-lysyl-D-alanyl-D-alanine + UDP-N-acetyl-alpha-D-glucosamine(2-) => H+ + Undecaprenyl-diphospho-N-acetylmuramoyl-(N-acetylglucosamine)-L-alanyl-gamma-D-glutamyl-L-lysyl-D-alanyl-D-alanine + UDP  (cytosol)
   Genes: 476272.5.peg.1415

5. glutamine synthetase (uaaGgla) (GLNSP2), EC 6.3.1.2, 6.3.5.-
   ATP + Ammonium + Undecaprenyl-diphospho-N-acetylmuramoyl-(N-acetylglucosamine)-L-alanyl-gamma-D-glutamyl-L-lysyl-D-alanyl-D-alanine => ADP + H+ + phosphate + Undecaprenyl-diphospho-N-acetylmuramoyl-(N-acetylglucosamine)-L-alanyl-D-isoglutaminyl-L-lysyl-D-alanyl-D-alanine  (cytosol)
   Genes: 476272.5.peg.516

6. teichuronic acid n=45 unlinked GalNAc-GlcA repeated (TEICH45)
   45 UDP-N-acetyl-D-galactosamine(2-) + 45 UDP-D-glucuronate <=> 45 H+ + teichuronic acid (GlcA + GalNac, 45 repeating unit) + 45 UDP + 45 UMP  (cytosol)
   Genes: 476272.5.peg.83

7. phospho-N-acetylmuramoyl-pentapeptide-transferase (meso-2,6-diaminopimelate) (PAPPT3), EC 2.7.8.13
   Undecaprenyl phosphate + UDP-N-acetylmuramoyl-L-alanyl-D-glutamyl-meso-2,6-diaminopimeloyl-D-alanyl-D-alanine => Undecaprenyl-diphospho-N-acetylmuramoyl-L-alanyl-D-glutamyl-meso-2,6-diaminopimeloyl-D-alanyl-D-alanine + UMP  (cytosol)
   Genes: 476272.5.peg.2744

8. UDP-N-acetylglucosamine-N-acetylmuramyl-(pentapeptide)pyrophosphoryl-undecaprenol N-acetylglucosamine transferase (UAGPT3), EC 2.4.1.227
   UDP-N-acetyl-alpha-D-glucosamine(2-) + Undecaprenyl-diphospho-N-acetylmuramoyl-L-alanyl-D-glutamyl-meso-2,6-diaminopimeloyl-D-alanyl-D-alanine => H+ + Undecaprenyl-diphospho-N-acetylmuramoyl-(N-acetylglucosamine)-L-ala-D-glu-meso-2,6-diaminopimeloyl-D-ala-D-ala + UDP  (cytosol)
   Genes: 476272.5.peg.1415

9. glutamine synthetase (uaagmda) (GLNSP3), EC 6.3.1.2
   ATP + Ammonium + Undecaprenyl-diphospho-N-acetylmuramoyl-(N-acetylglucosamine)-L-ala-D-glu-meso-2,6-diaminopimeloyl-D-ala-D-ala => ADP + H+ + phosphate + Undecaprenyl-diphospho-N-acetylmuramoyl-(N-acetylglucosamine)-L-alanyl-D-glutaminyl-meso-2,6-diaminopimeloyl-D-alanyl-D-alanine  (cytosol)
   Genes: 476272.5.peg.516

10. Peptidoglycan subunit synthesis (PEPGLY)
   Peptidoglycan polymer (n-1 subunits) + H+ + Undecaprenyl-diphospho-N-acetylmuramoyl-(N-acetylglucosamine)-L-ala-D-glu-meso-2,6-diaminopimeloyl-D-ala-D-ala => Peptidoglycan polymer (n subunits) + CO2 + Undecaprenyl diphosphate  (cytosol)
   Genes: 476272.5.peg.1244

11. undecaprenyl-diphosphatase (UDCPDP)
   H2O + Undecaprenyl diphosphate => H+ + phosphate + Undecaprenyl phosphate  (cytosol)
   Genes: 476272.5.peg.2707

12. Teichoic acid D-alanine substituted export (TECAAE)
   Peptidoglycan polymer (n-1 subunits) + Prenol-45n teichoic acid-alanine substituted <=> glycerol teichoic acid (n=45), linked, D-ala substituted + Undecaprenyl phosphate  (cytosol)
   Genes: 476272.5.peg.2284 and 476272.5.peg.2285

13. Teichoic acid glucose substituted export (TECAGE)
   Peptidoglycan polymer (n-1 subunits) + Prenol-45n teichoic acid-glucose substituted <=> glycerol teichoic acid (n=45), linked, glucose substituted + Undecaprenyl phosphate  (cytosol)
   Genes: 476272.5.peg.2284 and 476272.5.peg.2285

14. glucosamine-1-phosphate N-acetyltransferase (G1PACT), EC 2.3.1.157, 2.3.1.4
   Acetyl-CoA + D-Glucosamine 1-phosphate => N-Acetyl-D-glucosamine 1-phosphate + CoA + H+  (cytosol)
   Genes: 476272.5.peg.360

15. glutamine synthetase (uaaAgld) (GLNSP1), EC 6.3.1.2
   ATP + Ammonium + Undecaprenyl-diphospho-N-acetylmuramoyl-(N-acetylglucosamine)-L-alanyl-D-glutamyl-L-lysyl-D-alanyl-D-alanine => ADP + H+ + phosphate + Undecaprenyl-diphospho-N-acetylmuramoyl-(N-acetylglucosamine)-L-alanyl-D-glutaminyl-L-lysyl-D-alanyl-D-alanine  (cytosol)
   Genes: 476272.5.peg.516

16. Hexadecanoyl(palmitoyl)-glycerol-3-phosphate O-acyltransferase (HDG3PACT)
   Glycerol 3-phosphate + fa6coa,Iso-C16:0 CoA Isohexadecanoyl-CoA <=> 1-hexadecanoyl-sn-glycerol 3-phosphate + CoA  (cytosol)
   Genes: 476272.5.peg.785 and 476272.5.peg.820

17. phosphoglucosamine mutase (PGAMT), EC 5.4.2.10
   D-Glucosamine 1-phosphate <=> D-Glucosamine 6-phosphate  (cytosol)
   Genes: 476272.5.peg.2588

18. Stearoyl-glycerol-3-phosphate O-acyltransferase (SGAT)
   Glycerol 3-phosphate + Stearoyl-CoA (n-C18:0CoA) => 1-octadecanoyl-sn-glycerol 3-phosphate + CoA  (cytosol)
   Genes: 476272.5.peg.785 and 476272.5.peg.820

19. Tetradecanoyl-CoA(myristoyl)-glycerol-3-phosphate O-acyltransferase (TDG3PACT)
   Glycerol 3-phosphate + Tetradecanoyl-CoA (n-C14:0CoA) <=> 1-tetradecanoyl-sn-glycerol 3-phosphate + CoA  (cytosol)
   Genes: 476272.5.peg.785 and 476272.5.peg.820

20. DTDP-4-Dehydrorhamnose 3, 5-Epimerase (TDPDRE), EC 5.1.3.13
   dTDP-4-dehydro-6-deoxy-alpha-D-glucose(2-) => dTDP-4-dehydro-6-deoxy-L-mannose(2-)  (cytosol)
   Genes: 476272.5.peg.2283

21. myristoyl-lipoteichoic acid synthesis (n=24), linked, unsubstituted (TECA1S140)
   24 CDPglycerol + Diglucosyl-1,2 dimyristoylglycerol <=> 24 CMP + 24 H+ + Myristoyllipoteichoic acid (n=24), linked, unsubstituted  (cytosol)
   Genes: 476272.5.peg.1286

22. palmitoyl-lipoteichoic acid synthesis (n=24), linked, unsubstituted (TECA1S160)
   24 CDPglycerol + Diglucosyl-1,2 dipalmitoylglycerol <=> 24 CMP + 24 H+ + Palmitoyllipoteichoic acid (n=24), linked, unsubstituted  (cytosol)
   Genes: 476272.5.peg.1286

23. stearoyl-lipoteichoic acid synthesis (n=24), linked, unsubstituted (TECA1S180)
   24 CDPglycerol + Diglucosyl-1,2 distearoylglycerol <=> 24 CMP + 24 H+ + Stearoyllipoteichoic acid (n=24), linked, unsubstituted  (cytosol)
   Genes: 476272.5.peg.1286

24. anteisopentadecanoyl-lipoteichoic acid synthesis (n=24), linked, unsubstituted (TECA1SAI15)
   24 CDPglycerol + Diglucosyl-1,2 dianteisopentadecanoylglycerol <=> Anteisopentadecanoyllipoteichoic acid (n=24), linked, unsubstituted + 24 CMP + 24 H+  (cytosol)
   Genes: 476272.5.peg.1286

25. anteisoheptadecanoyl-lipoteichoic acid synthesis (n=24), linked, unsubstituted (TECA1SAI17)
   24 CDPglycerol + Diglucosyl-1,2 dianteisoheptadecanoylglycerol <=> Anteisoheptadecanoyllipoteichoic acid (n=24), linked, unsubstituted + 24 CMP + 24 H+  (cytosol)
   Genes: 476272.5.peg.1286

26. isotetradecanoyl-lipoteichoic acid synthesis (n=24), linked, unsubstituted (TECA1SI14)
   24 CDPglycerol + Diglucosyl-1,2 diisotetradecanoylglycerol <=> 24 CMP + 24 H+ + Isotetradecanoyllipoteichoic acid (n=24), linked, unsubstituted  (cytosol)
   Genes: 476272.5.peg.1286

27. isopentadecanoyl-lipoteichoic acid synthesis (n=24), linked, unsubstituted (TECA1SI15)
   24 CDPglycerol + Diglucosyl-1,2 diisopentadecanoylglycerol <=> 24 CMP + 24 H+ + Isopentadecanoyllipoteichoic acid (n=24), linked, unsubstituted  (cytosol)
   Genes: 476272.5.peg.1286

28. isohexadecanoyl-lipoteichoic acid synthesis (n=24), linked, unsubstituted (TECA1SI16)
   24 CDPglycerol + Diglucosyl-1,2 diisohexadecanoylglycerol <=> 24 CMP + 24 H+ + Isohexadecanoyllipoteichoic acid (n=24), linked, unsubstituted  (cytosol)
   Genes: 476272.5.peg.1286

29. isoheptadecanoyl-lipoteichoic acid synthesis (n=24), linked, unsubstituted (TECA1SI17)
   24 CDPglycerol + Diglucosyl-1,2 diisoheptadecanoylglycerol <=> 24 CMP + 24 H+ + Isoheptadecanoyllipoteichoic acid (n=24), linked, unsubstituted  (cytosol)
   Genes: 476272.5.peg.1286

30. UDP-N-acetylenolpyruvoylglucosamine reductase (UAPGR), EC 1.3.1.98
   H+ + NADPH + UDP-N-acetyl-3-O-(1-carboxyvinyl)-D-glucosamine => NADP+ + UDP-N-acetylmuramate  (cytosol)
   Genes: 476272.5.peg.2232

31. UDP-N-acetylmuramoyl-L-alanine synthetase (UAMAS), EC 6.3.2.8
   L-alanine + ATP + UDP-N-acetylmuramate => ADP + H+ + phosphate + UDP-N-acetylmuramoyl-L-alanine  (cytosol)
   Genes: 476272.5.peg.3122

32. UDP-N-acetylmuramoyl-L-alanyl-D-glutamate synthetase (UAMAGS), EC 6.3.2.9
   ATP + D-Glutamate + UDP-N-acetylmuramoyl-L-alanine => ADP + H+ + phosphate + UDP-N-acetylmuramoyl-L-alanyl-D-glutamate  (cytosol)
   Genes: 476272.5.peg.2745

33. UDP-N-acetylmuramoyl-L-alanyl-D-glutamyl-meso-2,6-diaminopimelate synthetase (UAAGDS), EC 6.3.2.13
   meso-2,6-Diaminoheptanedioate + ATP + UDP-N-acetylmuramoyl-L-alanyl-D-glutamate => ADP + H+ + phosphate + UDP-N-acetylmuramoyl-L-alanyl-D-gamma-glutamyl-meso-2,6-diaminopimelate  (cytosol)
   Genes: 476272.5.peg.2712

34. UDP-N-acetylmuramoyl-L-alanyl-D-glutamyl-meso-2,6-diaminopimeloyl-D-alanyl-D-alanine synthetase (UGMDDS), EC 6.3.2.10
   D-Alanyl-D-alanine + ATP + UDP-N-acetylmuramoyl-L-alanyl-D-gamma-glutamyl-meso-2,6-diaminopimelate => ADP + H+ + phosphate + UDP-N-acetylmuramoyl-L-alanyl-D-glutamyl-meso-2,6-diaminopimeloyl-D-alanyl-D-alanine  (cytosol)
   Genes: 476272.5.peg.3137

35. Undecaprenyl diphosphate synthase (UDCPDPS), EC 2.5.1, 2.5.1.31, 2.5.1.
   Farnesyl diphosphate + 8 Isopentenyl diphosphate => 8 Diphosphate + Undecaprenyl diphosphate  (cytosol)